One subsystem of Path2Models BMID000000141957, a genome-scale metabolic model of Simkania negevensis (strain ATCC VR-1471 / Z): 5 reactions and 3 genes.
The model assigns no subsystems; reactions are grouped by the KEGG pathway of their KEGG reaction, so a group may be only a fragment of its pathway. Arrows are two-way because the pipeline did not curate directions.

reaction | equation | compartment | EC | gene rule | PMID
Hydrogen selenide:NADP+ oxidoreductase | 2 H(+) + 3 H2O + 3 NADP(+) + hydrogen selenide <-> 5 H(+) + selenous acid + 3 NADPH | intracellular | 1.8.1.2, 1.8.1.9 | SNE_A08340 | -
Selenomethionine:tRNAMet ligase (AMP-forming) | diphosphate(3-) + AMP + Sem-tRNA(Met) <-> L-selenomethionine + ATP + tRNA(Met) | intracellular | 6.1.1.10 | SNE_A07670 | -
L-selenocysteine selenide-lyase (L-alanine-forming) | H(+) + L-alanine zwitterion + an oxidized electron acceptor + hydrogen selenide <-> AH2 + L-selenocysteine zwitterion | intracellular | 4.4.1.16 | SNE_A02680 | -
Se-methyl-L-selenocysteine methaneselenol-lyase (deaminating; pyruvate-forming) | H2O + Se-methyl-L-selenocysteine zwitterion <-> NH4(+) + pyruvate + methylselenol | intracellular | 4.4.1.16 | SNE_A02680 | -
methaneselenol:NADP+ oxidoreductase | 2 H2O + 2 NADP(+) + methylselenol <-> 2 H(+) + Methylselenic acid + 2 NADPH | intracellular | 1.8.1.9 | SNE_A08340 | -

Genes: SNE_A08340, SNE_A07670, SNE_A02680

Subsystem: Selenocompound metabolism